GCA_001314995.1 (dienerlab/2026_strain_course): lipid IVA biosynthesis (P. gingivalis)
Organism: an organism or community that the file does not name
6 reactions and 5 genes.

1. (R)-3-Hydroxytetradecanoly-[acyl-carrier-protein]:UDP-N-acetyl-glucosamine 3-O-(3-hydroxytetradecanoyl)transferase (rxn06729_c0), EC 2.3.1.129
   UDP-N-acetylglucosamine + HMA → UDP-3-O-(beta-hydroxymyristoyl)-N-acetylglucosamine + ACP  (cytosol)

2. UDP-3-O-[(3R)-3-hydroxymyristoyl]-N-acetylglucosamine amidohydrolase (rxn03146_c0), EC 3.5.1.108
   H2O + UDP-3-O-(beta-hydroxymyristoyl)-N-acetylglucosamine ⇌ Acetate + UDP-3-O-(beta-hydroxymyristoyl)-D-glucosamine  (cytosol)
   Genes: CP012938_1_4413

3. (3R)-3-hydroxymyristoyl-[acyl-carrier protein]:UDP-3-O-[(3R)-3-hydroxymyristoyl]-alpha-D-glucosamine N-acetyltransferase (rxn06723_c0), EC 2.3.1.191
   UDP-3-O-(beta-hydroxymyristoyl)-D-glucosamine + HMA → H+ + UDP-2,3-bis(3-hydroxytetradecanoyl)glucosamine + ACP  (cytosol)
   Genes: CP012938_1_4414

4. UDP-2,3-bis[(3R)-3-hydroxymyristoyl]-alpha-D-glucosamine 2,3-bis[(3R)-3-hydroxymyristoyl]-beta-D-glucosaminyl 1-phosphate phosphohydrolase (rxn03130_c0), EC 3.6.1.54
   H2O + UDP-2,3-bis(3-hydroxytetradecanoyl)glucosamine → 2 H+ + UMP + Lipid X  (cytosol)
   Genes: CP012938_1_3739

5. UDP-2,3-bis(3-hydroxytetradecanoyl)glucosamine:2,3-bis-(3-hydroxytetradecanoyl)-alpha-D-glucosaminyl-1-phosphate 2,3-bis(3-hydroxytetradecanoyl)-glucosaminyltransferase (rxn03159_c0), EC 2.4.1.182
   UDP-2,3-bis(3-hydroxytetradecanoyl)glucosamine + Lipid X ⇌ UDP + Lipid A disaccharide  (cytosol)
   Genes: CP012938_1_4214

6. ATP:2,3,2',3'-tetrakis(3-hydroxytetradecanoyl)-D-glucosaminyl-beta-D-1,6-glucosaminyl-alpha-phosphate 4-O'-phosphotransferase (rxn03181_c0), EC 2.7.1.130
   ATP + Lipid A disaccharide → H+ + ADP + Lipid IV(A)  (cytosol)
   Genes: CP012938_1_2406

Genes: CP012938_1_3739, CP012938_1_4413, CP012938_1_4214, CP012938_1_2406, CP012938_1_4414